Pathway: Metabolic pathways - Bacteroides difficilis (part 2 of 3)
KEGG pathway bds01100
Organism: Bacteroides difficilis (Prokaryotes > Bacteria > Bacteroidota > Bacteroides)
Derived from the reference map by orthology, which does not show that the pathway is active here.
Only part of this genome's gene assignments is listed here.

[PreQ1 biosynthesis, GTP => 7-Aminomethyl-7-deazaguanine (module M00988, partly present)]
3) 2,5-Diaminopyrimidine nucleoside triphosphate <=> 2,5-Diamino-6-(5'-triphosphoryl-3',4'-trihydroxy-2'-oxopentyl)-amino-4-oxopyrimidine (R05048, EC 3.5.4.16). Catalysed by GTP cyclohydrolase IA: folE.
4) 2,5-Diamino-6-(5'-triphosphoryl-3',4'-trihydroxy-2'-oxopentyl)-amino-4-oxopyrimidine <=> 7,8-Dihydroneopterin 3'-triphosphate. 7,8-Dihydroneopterin 3'-triphosphate + H2O <=> 2,5-Diamino-6-(5'-triphosphoryl-3',4'-trihydroxy-2'-oxopentyl)-amino-4-oxopyrimidine (R04639, EC 3.5.4.16). Catalysed by GTP cyclohydrolase IA: folE.
5) 7,8-Dihydroneopterin 3'-triphosphate <=> 6-Carboxy-5,6,7,8-tetrahydropterin. Reaction R09959.
6) 6-Carboxy-5,6,7,8-tetrahydropterin <=> 7-Carboxy-7-carbaguanine. Reaction R10002.
7) 7-Carboxy-7-carbaguanine <=> 7-Cyano-7-carbaguanine. 2 ATP + Ammonia + 7-Carboxy-7-carbaguanine <=> 2 AMP + 2 Diphosphate + 7-Cyano-7-carbaguanine (R09978, EC 6.3.4.20). Catalysed by 7-cyano-7-deazaguanine synthase: queC (ACNOGP_10530).
8) 7-Cyano-7-carbaguanine <=> 7-Aminomethyl-7-carbaguanine. 7-Aminomethyl-7-carbaguanine + 2 NADP+ <=> 7-Cyano-7-carbaguanine + 2 NADPH + 2 H+ (R07605, EC 1.7.1.13). Catalysed by 7-cyano-7-deazaguanine reductase: queF (ACNOGP_10535).

[Methionine biosynthesis, aspartate => homoserine => methionine (module M00017, partly present)]
1) L-Aspartate <=> 4-Phospho-L-aspartate. Reaction R00480 (ACNOGP_12350, thrA), as in step 1 of module M00527.
2) 4-Phospho-L-aspartate <=> L-Aspartate 4-semialdehyde. Reaction R02291.
3) L-Aspartate 4-semialdehyde <=> L-Homoserine. L-Homoserine + NAD+ <=> L-Aspartate 4-semialdehyde + NADH + H+ (R01773, EC 1.1.1.3). Catalysed by bifunctional aspartokinase / homoserine dehydrogenase 1: thrA. Alternatively: L-Homoserine + NADP+ <=> L-Aspartate 4-semialdehyde + NADPH + H+ (R01775, EC 1.1.1.3). Catalysed by bifunctional aspartokinase / homoserine dehydrogenase 1: thrA.
4) L-Homoserine <=> O-Succinyl-L-homoserine. Succinyl-CoA + L-Homoserine <=> CoA + O-Succinyl-L-homoserine (R01777, EC 2.3.1.46). Catalysed by homoserine O-succinyltransferase/O-acetyltransferase: metA (ACNOGP_01145).
5) O-Succinyl-L-homoserine <=> L-Cystathionine. Reaction R03260.
6) From the product of step 3: L-Homoserine <=> O-Phospho-L-homoserine. Reaction R01771.
7) O-Phospho-L-homoserine <=> L-Cystathionine. Reaction R13363.
8) L-Cystathionine <=> L-Homocysteine. Reaction R01286.
9) L-Homocysteine <=> L-Methionine. 5-Methyltetrahydrofolate + L-Homocysteine <=> Tetrahydrofolate + L-Methionine (R00946, EC 2.1.1.13). Catalysed by 5-methyltetrahydrofolate--homocysteine methyltransferase: metH (ACNOGP_18100).

[Deoxyribonucleotide biosynthesis, ADP/GDP/CDP/UDP => dATP/dGTP/dCTP/dUTP (module M00053, partly present)]
1) ADP <=> dADP. Reaction R02017.
2) dADP <=> dATP. ATP + dADP <=> ADP + dATP (R01137, EC 2.7.4.6). Catalysed by nucleoside-diphosphate kinase: ndk.
3) New starting compound: GDP <=> dGDP. Reaction R02019.
4) dGDP <=> dGTP. ATP + dGDP <=> ADP + dGTP (R01857, EC 2.7.4.6). Catalysed by nucleoside-diphosphate kinase: ndk.
5) New starting compound: CDP <=> dCDP. Reaction R02024.
6) dCDP <=> dCTP. ATP + dCDP <=> ADP + dCTP (R02326, EC 2.7.4.6). Catalysed by nucleoside-diphosphate kinase: ndk.
7) New starting compound: UDP <=> dUDP. Reaction R02018.
8) dUDP <=> dUTP. ATP + dUDP <=> ADP + dUTP (R02331, EC 2.7.4.6). Catalysed by nucleoside-diphosphate kinase: ndk.

[NAD biosynthesis, aspartate => quinolinate => NAD (module M00115, partly present)]
1) L-Aspartate <=> Iminoaspartate. L-Aspartate + Oxygen <=> Iminoaspartate + Hydrogen peroxide (R00481, EC 1.4.3.16). Catalysed by L-aspartate oxidase: nadB (ACNOGP_04090).
2) Iminoaspartate <=> Quinolinate. Quinolinate + 2 H2O + Orthophosphate <=> Iminoaspartate + Glycerone phosphate (R04292, EC 2.5.1.72). Catalysed by quinolinate synthase: nadA (ACNOGP_04255).
3) Quinolinate <=> Nicotinate D-ribonucleotide. Nicotinate D-ribonucleotide + Diphosphate + CO2 <=> Quinolinate + 5-Phospho-alpha-D-ribose 1-diphosphate (R03348, EC 2.4.2.19). Catalysed by nicotinate-nucleotide pyrophosphorylase (carboxylating): nadC (ACNOGP_10560).
4) Nicotinate D-ribonucleotide <=> Deamino-NAD+. ATP + Nicotinate D-ribonucleotide <=> Diphosphate + Deamino-NAD+ (R03005, EC 2.7.7.1, 2.7.7.18). Catalysed by nicotinamide-nucleotide adenylyltransferase: ACNOGP_15315; nicotinate-nucleotide adenylyltransferase: nadD (ACNOGP_21200).
5) Deamino-NAD+ <=> NAD+. Reaction R00189 or R00257.

[Guanine ribonucleotide biosynthesis, IMP => GDP,GTP (module M00050, partly present)]
1) IMP <=> Xanthosine 5'-phosphate. Reaction R01130.
2) Xanthosine 5'-phosphate <=> GMP. ATP + Xanthosine 5'-phosphate + Ammonia <=> AMP + Diphosphate + GMP (R01230, EC 6.3.5.2). Catalysed by GMP synthase (glutamine-hydrolysing): guaA (ACNOGP_01180), guaA (ACNOGP_08965). Alternatively: ATP + Xanthosine 5'-phosphate + L-Glutamine + H2O <=> AMP + Diphosphate + GMP + L-Glutamate (R01231, EC 6.3.5.2). Catalysed by GMP synthase (glutamine-hydrolysing): guaA.
3) GMP <=> GDP. Reaction R00332.
4) GDP <=> GTP. ATP + GDP <=> ADP + GTP (R00330, EC 2.7.4.6). Catalysed by nucleoside-diphosphate kinase: ndk.

[Pyrimidine ribonucleotide biosynthesis, UMP => UDP/UTP,CDP/CTP (module M00052, partly present)]
1) UMP <=> UDP. ATP + UMP <=> ADP + UDP (R00158, EC 2.7.4.22). Catalysed by uridylate kinase: pyrH (ACNOGP_00335).
2) UDP <=> UTP. ATP + UDP <=> ADP + UTP (R00156, EC 2.7.4.6). Catalysed by nucleoside-diphosphate kinase: ndk.
3) UTP <=> CTP. Reaction R00571 or R00573.
4) CTP <=> CDP. ATP + CDP <=> ADP + CTP (R00570, EC 2.7.4.6). Catalysed by nucleoside-diphosphate kinase: ndk.

[C1-unit interconversion, prokaryotes (module M00140, partly present)]
1) Tetrahydrofolate <=> 5,10-Methylenetetrahydrofolate. 5,10-Methylenetetrahydrofolate + Glycine + H2O <=> Tetrahydrofolate + L-Serine (R00945, EC 2.1.2.1). Catalysed by glycine hydroxymethyltransferase: glyA (ACNOGP_14170).
2) 5,10-Methylenetetrahydrofolate <=> 5,10-Methenyltetrahydrofolate. 5,10-Methylenetetrahydrofolate + NADP+ <=> 5,10-Methenyltetrahydrofolate + NADPH (R01220, EC 1.5.1.5). Catalysed by methylenetetrahydrofolate dehydrogenase (NADP+) / methenyltetrahydrofolate cyclohydrolase: folD (ACNOGP_10365).
3) 5,10-Methenyltetrahydrofolate <=> 10-Formyltetrahydrofolate. 5,10-Methenyltetrahydrofolate + H2O <=> 10-Formyltetrahydrofolate + H+ (R01655, EC 3.5.4.9). Catalysed by methylenetetrahydrofolate dehydrogenase (NADP+) / methenyltetrahydrofolate cyclohydrolase: folD.
4) 10-Formyltetrahydrofolate <=> Tetrahydrofolate. Reaction R00943.

[Pantothenate biosynthesis, valine/L-aspartate => pantothenate (module M00119, partly present)]
1) L-Valine <=> 3-Methyl-2-oxobutanoic acid. Reaction R01214.
2) 3-Methyl-2-oxobutanoic acid <=> 2-Dehydropantoate. 5,10-Methylenetetrahydrofolate + 3-Methyl-2-oxobutanoic acid + H2O <=> Tetrahydrofolate + 2-Dehydropantoate (R01226, EC 2.1.2.11). Catalysed by 3-methyl-2-oxobutanoate hydroxymethyltransferase: panB (ACNOGP_14035).
3) 2-Dehydropantoate <=> (R)-Pantoate. Reaction R02472.
4) New starting compound: L-Aspartate <=> beta-Alanine. L-Aspartate <=> beta-Alanine + CO2 (R00489, EC 4.1.1.11). Catalysed by aspartate 1-decarboxylase: panD (ACNOGP_09065).
5) (R)-Pantoate + beta-Alanine <=> Pantothenate. ATP + (R)-Pantoate + beta-Alanine <=> AMP + Diphosphate + Pantothenate (R02473, EC 6.3.2.1). Catalysed by pantoate--beta-alanine ligase: panC (ACNOGP_09060).

[Glycine cleavage system (module M00621, partly present)]
1) Glycine + Lipoylprotein <=> [Protein]-S8-aminomethyldihydrolipoyllysine + CO2. Reaction R03425.
2) [Protein]-S8-aminomethyldihydrolipoyllysine + Tetrahydrofolate <=> Dihydrolipoylprotein + 5,10-Methylenetetrahydrofolate + Ammonia (R04125, EC 2.1.2.10). Catalysed by glycine cleavage system T protein (aminomethyltransferase): gcvT (ACNOGP_19805).
3) Dihydrolipoylprotein <=> Lipoylprotein. Dihydrolipoylprotein + NAD+ <=> Lipoylprotein + NADH + H+ (R03815, EC 1.8.1.4). Catalysed by dihydrolipoyl dehydrogenase: lpdA.
4) From the substrate of step 2: Glycine + Tetrahydrofolate <=> Ammonia + 5,10-Methylenetetrahydrofolate. Glycine + Tetrahydrofolate + NAD+ <=> 5,10-Methylenetetrahydrofolate + Ammonia + CO2 + NADH + H+ (R01221, EC 1.4.1.27). Catalysed by dihydrolipoyl dehydrogenase: lpdA; glycine cleavage system T protein (aminomethyltransferase): gcvT; glycine cleavage system H protein: gcvH (ACNOGP_06965).

[Serine biosynthesis, glycerate-3P => serine (module M00020, partly present)]
1) 3-Phospho-D-glycerate <=> 3-Phosphonooxypyruvate. Reaction R01513.
2) 3-Phosphonooxypyruvate <=> O-Phospho-L-serine. O-Phospho-L-serine + 2-Oxoglutarate <=> 3-Phosphonooxypyruvate + L-Glutamate (R04173, EC 2.6.1.52). Catalysed by phosphoserine aminotransferase: serC (ACNOGP_16560).
3) O-Phospho-L-serine <=> L-Serine. O-Phospho-L-serine + H2O <=> L-Serine + Orthophosphate (R00582, EC 3.1.3.3). Catalysed by phosphoserine phosphatase: serB (ACNOGP_15420).

[Methionine degradation (module M00035, partly present)]
1) L-Methionine <=> S-Adenosyl-L-methionine. Orthophosphate + Diphosphate + S-Adenosyl-L-methionine <=> ATP + L-Methionine + H2O (R00177, EC 2.5.1.6). Catalysed by S-adenosylmethionine synthetase: metK (ACNOGP_03980).
2) S-Adenosyl-L-methionine <=> S-Adenosyl-L-homocysteine. Reaction R04858.
3) S-Adenosyl-L-homocysteine <=> L-Homocysteine. S-Adenosyl-L-homocysteine + H2O <=> Adenosine + L-Homocysteine (R00192, EC 3.13.2.1). Catalysed by adenosylhomocysteinase: ahcY (ACNOGP_06405).
4) L-Serine + L-Homocysteine <=> L-Cystathionine. Reaction R01290.

[Proline biosynthesis, glutamate => proline (module M00015, partly present)]
1) L-Glutamate <=> L-Glutamyl 5-phosphate. ATP + L-Glutamate <=> ADP + L-Glutamyl 5-phosphate (R00239, EC 2.7.2.11). Catalysed by glutamate 5-kinase: proB (ACNOGP_01790).
2) L-Glutamyl 5-phosphate <=> L-Glutamate 5-semialdehyde. Reaction R03313.
3) L-Glutamate 5-semialdehyde <=> (S)-1-Pyrroline-5-carboxylate. L-Glutamate 5-semialdehyde <=> (S)-1-Pyrroline-5-carboxylate + H2O (R03314). Non-enzymatic.
4) (S)-1-Pyrroline-5-carboxylate <=> L-Proline. L-Proline + NADP+ <=> (S)-1-Pyrroline-5-carboxylate + NADPH + H+ (R01251, EC 1.5.1.2). Catalysed by pyrroline-5-carboxylate reductase: proC (ACNOGP_01620).

[Galactose degradation, Leloir pathway, galactose => alpha-D-glucose-1P (module M00632, partly present)]
1) D-Galactose <=> alpha-D-Galactose. Reaction R10619.
2) alpha-D-Galactose <=> alpha-D-Galactose 1-phosphate. ATP + alpha-D-Galactose <=> ADP + alpha-D-Galactose 1-phosphate (R01092, EC 2.7.1.6). Catalysed by galactokinase: galK (ACNOGP_17570).
3) alpha-D-Galactose 1-phosphate + UDP-glucose <=> UDP-alpha-D-galactose + D-Glucose 1-phosphate. Reaction R00955.
4) UDP-alpha-D-galactose <=> UDP-glucose. UDP-glucose <=> UDP-alpha-D-galactose (R00291, EC 5.1.3.2). Catalysed by UDP-glucose 4-epimerase: galE (ACNOGP_13590).

[CDP-Abe biosynthesis, Glc-1P => CDP-Abe (module M01030, partly present)]
1) D-Glucose 1-phosphate <=> CDP-glucose. CTP + D-Glucose 1-phosphate <=> Diphosphate + CDP-glucose (R00956, EC 2.7.7.33). Catalysed by glucose-1-phosphate cytidylyltransferase: rfbF (ACNOGP_03170).
2) CDP-glucose <=> CDP-4-dehydro-6-deoxy-D-glucose. CDP-glucose <=> CDP-4-dehydro-6-deoxy-D-glucose + H2O (R02426, EC 4.2.1.45). Catalysed by CDP-glucose 4,6-dehydratase: rfbG (ACNOGP_03165).
3) CDP-4-dehydro-6-deoxy-D-glucose <=> CDP-4-dehydro-3,6-dideoxy-D-glucose. Reaction R03391 or R03392.
4) CDP-4-dehydro-3,6-dideoxy-D-glucose <=> CDP-abequose. Reaction R08711.

[Further reactions]
Acetyl-CoA <=> Malonyl-CoA. ATP + Acetyl-CoA + HCO3- <=> ADP + Orthophosphate + Malonyl-CoA (R00742, EC 6.4.1.2). Catalysed by acetyl-CoA carboxylase, biotin carboxylase subunit: accC (ACNOGP_20890).
3-Oxopropanoate <=> 3-Hydroxypropanoate. 3-Hydroxypropanoate + NADP+ <=> 3-Oxopropanoate + NADPH + H+ (R09289, EC 1.1.1.-). Catalysed by 3-hydroxy acid dehydrogenase / malonic semialdehyde reductase: ACNOGP_17335.
(R)-Methylmalonyl-CoA <=> Succinyl-CoA (R00833, EC 5.4.99.2). Catalysed by methylmalonyl-CoA mutase: scpA (ACNOGP_21645), mutA (ACNOGP_21650).
Pyruvate <=> Phosphoenolpyruvate. ATP + Pyruvate + Orthophosphate <=> AMP + Phosphoenolpyruvate + Diphosphate (R00206, EC 2.7.9.1). Catalysed by pyruvate, orthophosphate dikinase: ppdK (ACNOGP_13740).
2-Oxoglutarate <=> L-Glutamate. L-Glutamate + NADP+ + H2O <=> 2-Oxoglutarate + Ammonia + NADPH + H+ (R00248, EC 1.4.1.13). Catalysed by glutamate synthase (NADPH) large chain: gltB (ACNOGP_13120).
7,8-Dihydroneopterin <=> 6-(Hydroxymethyl)-7,8-dihydropterin. 7,8-Dihydroneopterin <=> Glycolaldehyde + 6-(Hydroxymethyl)-7,8-dihydropterin (R03504, EC 4.1.2.25). Catalysed by 7,8-dihydroneopterin aldolase/epimerase/oxygenase: folB (ACNOGP_00030).
6-(Hydroxymethyl)-7,8-dihydropterin <=> Dihydropteroate. 6-(Hydroxymethyl)-7,8-dihydropterin + 4-Aminobenzoate <=> Dihydropteroate + H2O (R03066, EC 2.5.1.15). Catalysed by dihydropteroate synthase: folP (ACNOGP_02020).
6-Hydroxymethyl-7,8-dihydropterin diphosphate <=> Dihydropteroate. 6-Hydroxymethyl-7,8-dihydropterin diphosphate + 4-Aminobenzoate <=> Diphosphate + Dihydropteroate (R03067, EC 2.5.1.15). Catalysed by dihydropteroate synthase: folP.
5'-Phosphoribosylglycinamide <=> 5'-Phosphoribosyl-N-formylglycinamide. 10-Formyltetrahydrofolate + 5'-Phosphoribosylglycinamide <=> Tetrahydrofolate + 5'-Phosphoribosyl-N-formylglycinamide (R04325, EC 2.1.2.2). Catalysed by phosphoribosylglycinamide formyltransferase 1: purN (ACNOGP_03230).
5'-Phosphoribosyl-N-formylglycinamide <=> 2-(Formamido)-N1-(5'-phosphoribosyl)acetamidine. ATP + 5'-Phosphoribosyl-N-formylglycinamide + L-Glutamine + H2O <=> ADP + Orthophosphate + 2-(Formamido)-N1-(5'-phosphoribosyl)acetamidine + L-Glutamate (R04463, EC 6.3.5.3). Catalysed by phosphoribosylformylglycinamidine synthase: purL (ACNOGP_20195).
1-(5'-Phosphoribosyl)-5-amino-4-(N-succinocarboxamide)-imidazole <=> 1-(5'-Phosphoribosyl)-5-amino-4-imidazolecarboxamide. 1-(5'-Phosphoribosyl)-5-amino-4-(N-succinocarboxamide)-imidazole <=> Fumarate + 1-(5'-Phosphoribosyl)-5-amino-4-imidazolecarboxamide (R04559, EC 4.3.2.2). Catalysed by adenylosuccinate lyase: purB.
1-(5'-Phosphoribosyl)-5-amino-4-imidazolecarboxamide <=> 1-(5'-Phosphoribosyl)-5-formamido-4-imidazolecarboxamide. 10-Formyltetrahydrofolate + 1-(5'-Phosphoribosyl)-5-amino-4-imidazolecarboxamide <=> Tetrahydrofolate + 1-(5'-Phosphoribosyl)-5-formamido-4-imidazolecarboxamide (R04560, EC 2.1.2.3). Catalysed by phosphoribosylaminoimidazolecarboxamide formyltransferase / IMP cyclohydrolase: ACNOGP_12930.
1-(5'-Phosphoribosyl)-5-formamido-4-imidazolecarboxamide <=> IMP. IMP + H2O <=> 1-(5'-Phosphoribosyl)-5-formamido-4-imidazolecarboxamide (R01127, EC 3.5.4.10). Catalysed by phosphoribosylaminoimidazolecarboxamide formyltransferase / IMP cyclohydrolase: ACNOGP_12930.
Isochorismate <=> 2-Succinyl-5-enolpyruvyl-6-hydroxy-3-cyclohexene-1-carboxylate. Isochorismate + 2-Oxoglutarate <=> 2-Succinyl-5-enolpyruvyl-6-hydroxy-3-cyclohexene-1-carboxylate + CO2 (R08165, EC 2.2.1.9). Catalysed by 2-succinyl-5-enolpyruvyl-6-hydroxy-3-cyclohexene-1-carboxylate synthase: menD (ACNOGP_18815).
2-Succinylbenzoyl-CoA <=> 1,4-Dihydroxy-2-naphthoyl-CoA. 2-Succinylbenzoyl-CoA <=> 1,4-Dihydroxy-2-naphthoyl-CoA + H2O (R07263, EC 4.1.3.36). Catalysed by naphthoate synthase: menB (ACNOGP_18810).
UDP-N-acetyl-alpha-D-glucosamine <=> UDP-3-O-(3-hydroxytetradecanoyl)-N-acetylglucosamine. (3R)-3-Hydroxytetradecanoyl-[acyl-carrier protein] + UDP-N-acetyl-alpha-D-glucosamine <=> Acyl-carrier protein + UDP-3-O-(3-hydroxytetradecanoyl)-N-acetylglucosamine (R04567, EC 2.3.1.129). Catalysed by UDP-N-acetylglucosamine acyltransferase: lpxA (ACNOGP_08780).
UDP-2,3-bis(3-hydroxytetradecanoyl)glucosamine + Lipid X <=> Lipid A disaccharide. UDP-2,3-bis(3-hydroxytetradecanoyl)glucosamine + Lipid X <=> UDP + Lipid A disaccharide (R04606, EC 2.4.1.182). Catalysed by lipid-A-disaccharide synthase: lpxB (ACNOGP_08240).
Lipid A disaccharide <=> 2,3,2'3'-Tetrakis(3-hydroxytetradecanoyl)-D-glucosaminyl-1,6-beta-D-glucosamine 1,4'-bisphosphate. ATP + Lipid A disaccharide <=> ADP + 2,3,2'3'-Tetrakis(3-hydroxytetradecanoyl)-D-glucosaminyl-1,6-beta-D-glucosamine 1,4'-bisphosphate (R04657, EC 2.7.1.130). Catalysed by tetraacyldisaccharide 4'-kinase: lpxK (ACNOGP_20770).
L-Glutamate <=> L-Glutamyl-tRNA(Glu). tRNA(Glu) + L-Glutamate + ATP <=> L-Glutamyl-tRNA(Glu) + Diphosphate + AMP (R05578, EC 6.1.1.17). Catalysed by glutamyl-tRNA synthetase: gltX (ACNOGP_02585).
2-Phosphoglycolate <=> Glycolate. 2-Phosphoglycolate + H2O <=> Glycolate + Orthophosphate (R01334, EC 3.1.3.18). Catalysed by phosphoglycolate phosphatase: ACNOGP_00845, ACNOGP_08710.
Uridine <=> alpha-D-Ribose 1-phosphate. Uridine + Orthophosphate <=> Uracil + alpha-D-Ribose 1-phosphate (R01876, EC 2.4.2.3). Catalysed by uridine phosphorylase: ACNOGP_12240.
2,5-Diamino-6-(5-phospho-D-ribosylamino)pyrimidin-4(3H)-one <=> 5-Amino-6-(5'-phosphoribosylamino)uracil. 2,5-Diamino-6-(5-phospho-D-ribosylamino)pyrimidin-4(3H)-one + H2O <=> 5-Amino-6-(5'-phosphoribosylamino)uracil + Ammonia (R03459, EC 3.5.4.26). Catalysed by diaminohydroxyphosphoribosylaminopyrimidine deaminase / 5-amino-6-(5-phosphoribosylamino)uracil reductase: ribD (ACNOGP_01745).
5-Amino-6-(5'-phosphoribosylamino)uracil <=> 5-Amino-6-(5'-phospho-D-ribitylamino)uracil. 5-Amino-6-(5'-phospho-D-ribitylamino)uracil + NADP+ <=> 5-Amino-6-(5'-phosphoribosylamino)uracil + NADPH + H+ (R03458, EC 1.1.1.193). Catalysed by diaminohydroxyphosphoribosylaminopyrimidine deaminase / 5-amino-6-(5-phosphoribosylamino)uracil reductase: ribD.
5-Amino-6-(5'-phospho-D-ribitylamino)uracil <=> 5-Amino-6-(1-D-ribitylamino)uracil. 5-Amino-6-(5'-phospho-D-ribitylamino)uracil + H2O <=> 5-Amino-6-(1-D-ribitylamino)uracil + Orthophosphate (R07280, EC 3.1.3.104). Catalysed by 5-amino-6-(5-phospho-D-ribitylamino)uracil phosphatase: ACNOGP_15815.
5-Amino-6-(1-D-ribitylamino)uracil + L-3,4-Dihydroxybutan-2-one 4-phosphate <=> 6,7-Dimethyl-8-(D-ribityl)lumazine. 5-Amino-6-(1-D-ribitylamino)uracil + L-3,4-Dihydroxybutan-2-one 4-phosphate <=> 6,7-Dimethyl-8-(D-ribityl)lumazine + 2 H2O + Orthophosphate (R04457, EC 2.5.1.78). Catalysed by 6,7-dimethyl-8-ribityllumazine synthase: ribH (ACNOGP_08910).
L-Tyrosine <=> Iminoglycine. L-Tyrosine + S-Adenosyl-L-methionine + Reduced acceptor <=> Iminoglycine + 4-Cresol + 5'-Deoxyadenosine + L-Methionine + Acceptor (R10246, EC 4.1.99.19). Catalysed by 2-iminoacetate synthase: thiH (ACNOGP_13760), hydG (ACNOGP_20570).
Aminoimidazole ribotide <=> 4-Amino-2-methyl-5-(phosphooxymethyl)pyrimidine. Aminoimidazole ribotide + S-Adenosyl-L-methionine <=> 4-Amino-2-methyl-5-(phosphooxymethyl)pyrimidine + 5'-Deoxyadenosine + L-Methionine + Formate + CO (R03472, EC 4.1.99.17). Catalysed by phosphomethylpyrimidine synthase: thiC (ACNOGP_13765).
Thiamin monophosphate <=> Thiamin diphosphate. ATP + Thiamin monophosphate <=> ADP + Thiamin diphosphate (R00617, EC 2.7.4.16). Catalysed by thiamine-monophosphate kinase: thiL (ACNOGP_20780).
Phenylacetic acid <=> Phenylacetyl-CoA. ATP + Phenylacetic acid + CoA <=> AMP + Diphosphate + Phenylacetyl-CoA (R02539, EC 6.2.1.30). Catalysed by phenylacetate-CoA ligase: ACNOGP_13220.
Oxaloacetate <=> Phosphoenolpyruvate. ATP + Oxaloacetate <=> ADP + Phosphoenolpyruvate + CO2 (R00341, EC 4.1.1.49). Catalysed by phosphoenolpyruvate carboxykinase (ATP): pckA (ACNOGP_06440).
D-Mannose 6-phosphate <=> D-Mannose 1-phosphate (R01818, EC 5.4.2.8). Catalysed by phosphomannomutase: glmM (ACNOGP_07990).
4-(Cytidine 5'-diphospho)-2-C-methyl-D-erythritol <=> 2-Phospho-4-(cytidine 5'-diphospho)-2-C-methyl-D-erythritol. 4-(Cytidine 5'-diphospho)-2-C-methyl-D-erythritol + ATP <=> 2-Phospho-4-(cytidine 5'-diphospho)-2-C-methyl-D-erythritol + ADP (R05634, EC 2.7.1.148). Catalysed by 4-diphosphocytidyl-2-C-methyl-D-erythritol kinase: ispE (ACNOGP_13595).
Oxaloacetate <=> L-Aspartate. L-Aspartate + 2-Oxoglutarate <=> Oxaloacetate + L-Glutamate (R00355, EC 2.6.1.1). Catalysed by aspartate aminotransferase: ACNOGP_11930.
N-Acetyl-L-glutamate <=> N-Acetyl-L-glutamate 5-phosphate. ATP + N-Acetyl-L-glutamate <=> ADP + N-Acetyl-L-glutamate 5-phosphate (R02649, EC 2.7.2.8). Catalysed by acetylglutamate kinase: argB (ACNOGP_02985).
N-Acetyl-L-glutamate 5-phosphate <=> N-Acetyl-L-glutamate 5-semialdehyde. N-Acetyl-L-glutamate 5-semialdehyde + Orthophosphate + NADP+ <=> N-Acetyl-L-glutamate 5-phosphate + NADPH + H+ (R03443, EC 1.2.1.38). Catalysed by N-acetyl-gamma-glutamyl-phosphate reductase: argC (ACNOGP_01610).
N-(L-Arginino)succinate <=> L-Arginine + Fumarate. N-(L-Arginino)succinate <=> Fumarate + L-Arginine (R01086, EC 4.3.2.1). Catalysed by argininosuccinate lyase: argH (ACNOGP_01720).
Indoleglycerol phosphate <=> Indole. Indoleglycerol phosphate <=> Indole + D-Glyceraldehyde 3-phosphate (R02340, EC 4.2.1.20). Catalysed by tryptophan synthase alpha chain: trpA (ACNOGP_12970); tryptophan synthase beta chain: trpB (ACNOGP_13000).
Pantetheine 4'-phosphate <=> Dephospho-CoA. ATP + Pantetheine 4'-phosphate <=> Diphosphate + Dephospho-CoA (R03035, EC 2.7.7.3). Catalysed by pantetheine-phosphate adenylyltransferase: coaD (ACNOGP_04970).
2-Dehydro-3-deoxy-D-arabino-heptonate 7-phosphate <=> 3-Dehydroquinate. 2-Dehydro-3-deoxy-D-arabino-heptonate 7-phosphate <=> 3-Dehydroquinate + Orthophosphate (R03083, EC 4.2.3.4). Catalysed by 3-dehydroquinate synthase: aroB (ACNOGP_08015).
3-Dehydroquinate <=> 3-Dehydroshikimate. 3-Dehydroquinate <=> 3-Dehydroshikimate + H2O (R03084, EC 4.2.1.10). Catalysed by 3-dehydroquinate dehydratase II: aroQ (ACNOGP_05475).
5-O-(1-Carboxyvinyl)-3-phosphoshikimate <=> Chorismate. 5-O-(1-Carboxyvinyl)-3-phosphoshikimate <=> Chorismate + Orthophosphate (R01714, EC 4.2.3.5). Catalysed by chorismate synthase: aroC (ACNOGP_21565).
Acetyl phosphate <=> Acetyl-CoA. Acetyl-CoA + Orthophosphate <=> CoA + Acetyl phosphate (R00230, EC 2.3.1.8). Catalysed by phosphate acetyltransferase: pta (ACNOGP_01945).
5,10-Methylenetetrahydrofolate <=> 5-Methyltetrahydrofolate. 5-Methyltetrahydrofolate + NAD+ <=> 5,10-Methylenetetrahydrofolate + NADH + H+ (R07168, EC 1.5.1.54). Catalysed by methylenetetrahydrofolate reductase (NADH): metF (ACNOGP_01260).
4-Phospho-D-erythronate <=> 2-Oxo-3-hydroxy-4-phosphobutanoate. 4-Phospho-D-erythronate + NAD+ <=> 2-Oxo-3-hydroxy-4-phosphobutanoate + NADH + H+ (R04210, EC 1.1.1.290). Catalysed by erythronate-4-phosphate dehydrogenase: pdxB (ACNOGP_03225).
2-Oxo-3-hydroxy-4-phosphobutanoate <=> O-Phospho-4-hydroxy-L-threonine. O-Phospho-4-hydroxy-L-threonine + 2-Oxoglutarate <=> 2-Oxo-3-hydroxy-4-phosphobutanoate + L-Glutamate (R05085, EC 2.6.1.52). Catalysed by phosphoserine aminotransferase: serC.
Pyridoxine phosphate <=> Pyridoxal phosphate. Pyridoxine phosphate + Oxygen <=> Hydrogen peroxide + Pyridoxal phosphate (R00278, EC 1.4.3.5). Catalysed by pyridoxamine 5'-phosphate oxidase: pdxH (ACNOGP_10495).
IMP <=> Inosine. IMP + H2O <=> Inosine + Orthophosphate (R01126, EC 3.1.3.5). Catalysed by 5'/3'-nucleotidase: surE (ACNOGP_08235).
AMP <=> Adenosine. AMP + H2O <=> Adenosine + Orthophosphate (R00183, EC 3.1.3.5). Catalysed by 5'/3'-nucleotidase: surE.
L-Glutamine <=> Carbamoyl phosphate. 2 ATP + L-Glutamine + HCO3- + H2O <=> 2 ADP + Orthophosphate + L-Glutamate + Carbamoyl phosphate (R00575, EC 6.3.5.5). Catalysed by carbamoyl-phosphate synthase small subunit: carA (ACNOGP_13135).
Carbamoyl phosphate <=> N-Carbamoyl-L-aspartate. Carbamoyl phosphate + L-Aspartate <=> Orthophosphate + N-Carbamoyl-L-aspartate (R01397, EC 2.1.3.2). Catalysed by aspartate carbamoyltransferase catalytic subunit: pyrB (ACNOGP_14190); aspartate carbamoyltransferase regulatory subunit: pyrI (ACNOGP_14185).
(S)-Dihydroorotate <=> Orotate. (S)-Dihydroorotate + NAD+ <=> Orotate + H+ + NADH (R01869, EC 1.3.1.14). Catalysed by dihydroorotate dehydrogenase electron transfer subunit: ACNOGP_15560.
Orotate + 5-Phospho-alpha-D-ribose 1-diphosphate <=> Orotidine 5'-phosphate. Orotidine 5'-phosphate + Diphosphate <=> Orotate + 5-Phospho-alpha-D-ribose 1-diphosphate (R01870, EC 2.4.2.10). Catalysed by orotate phosphoribosyltransferase: pyrE (ACNOGP_01730).
Orotidine 5'-phosphate <=> UMP. Orotidine 5'-phosphate <=> UMP + CO2 (R00965, EC 4.1.1.23). Catalysed by orotidine-5'-phosphate decarboxylase: pyrF (ACNOGP_08800).
dUTP <=> dUMP. dUTP + H2O <=> dUMP + Diphosphate (R02100, EC 3.6.1.23). Catalysed by dUTP diphosphatase: dut (ACNOGP_02775), dut (ACNOGP_14940).
dTDP <=> dTTP. ATP + dTDP <=> ADP + dTTP (R02093, EC 2.7.4.6). Catalysed by nucleoside-diphosphate kinase: ndk.
D-Fructose 6-phosphate <=> D-Glucosamine 6-phosphate. L-Glutamine + D-Fructose 6-phosphate <=> L-Glutamate + D-Glucosamine 6-phosphate (R00768, EC 2.6.1.16). Catalysed by glutamine---fructose-6-phosphate transaminase (isomerizing): glmS (ACNOGP_13125).
UDP-N-acetyl-alpha-D-glucosamine <=> UDP-N-acetyl-3-(1-carboxyvinyl)-D-glucosamine. Phosphoenolpyruvate + UDP-N-acetyl-alpha-D-glucosamine <=> UDP-N-acetyl-3-(1-carboxyvinyl)-D-glucosamine + Orthophosphate (R00660, EC 2.5.1.7). Catalysed by UDP-N-acetylglucosamine 1-carboxyvinyltransferase: murA (ACNOGP_21175).
Indoleglycerol phosphate <=> L-Tryptophan. L-Serine + Indoleglycerol phosphate <=> L-Tryptophan + D-Glyceraldehyde 3-phosphate + H2O (R02722, EC 4.2.1.20). Catalysed by tryptophan synthase alpha chain: trpA; tryptophan synthase beta chain: trpB.
D-Glucuronate <=> D-Fructuronate (R01482, EC 5.3.1.12). Catalysed by glucuronate isomerase: uxaC (ACNOGP_15345).
L-Tyrosine <=> 3-(4-Hydroxyphenyl)pyruvate. L-Tyrosine + 2-Oxoglutarate <=> 3-(4-Hydroxyphenyl)pyruvate + L-Glutamate (R00734, EC 2.6.1.1, 2.6.1.9). Catalysed by aspartate aminotransferase: ACNOGP_11930; histidinol-phosphate aminotransferase: hisC.
O-Phospho-L-homoserine <=> L-Threonine. O-Phospho-L-homoserine + H2O <=> L-Threonine + Orthophosphate (R01466, EC 4.2.3.1). Catalysed by threonine synthase: thrC (ACNOGP_01090).
Palmitoyl-CoA <=> 3-Dehydrosphinganine. Palmitoyl-CoA + L-Serine <=> 3-Dehydrosphinganine + CoA + CO2 (R01281, EC 2.3.1.50). Catalysed by serine palmitoyltransferase: spt (ACNOGP_15465).
D-Galacturonate <=> D-Tagaturonate (R01983, EC 5.3.1.12). Catalysed by glucuronate isomerase: uxaC.
8-Amino-7-(carboxyamino)nonanoate <=> Dethiobiotin. 8-Amino-7-(carboxyamino)nonanoate + ATP <=> Dethiobiotin + ADP + Orthophosphate (R12934, EC 6.3.3.3). Catalysed by dethiobiotin synthetase: bioD.
GDP-mannose <=> GDP-4-dehydro-6-deoxy-D-mannose. GDP-mannose <=> GDP-4-dehydro-6-deoxy-D-mannose + H2O (R00888, EC 4.2.1.47). Catalysed by GDPmannose 4,6-dehydratase: gmd (ACNOGP_16890).
L-Arginine <=> Agmatine. L-Arginine <=> Agmatine + CO2 (R00566, EC 4.1.1.19). Catalysed by arginine decarboxylase: speA (ACNOGP_02990).
Sulfate <=> Adenylyl sulfate. ATP + Sulfate <=> Diphosphate + Adenylyl sulfate (R00529, EC 2.7.7.4). Catalysed by sulfate adenylyltransferase subunit 1: cysN (ACNOGP_17305); sulfate adenylyltransferase subunit 2: cysD (ACNOGP_17310).
Adenylyl sulfate <=> 3'-Phosphoadenylyl sulfate. ATP + Adenylyl sulfate <=> ADP + 3'-Phosphoadenylyl sulfate (R00509, EC 2.7.1.25). Catalysed by adenylylsulfate kinase: cysC (ACNOGP_17315).
(S)-1-Pyrroline-5-carboxylate <=> L-Proline. L-Proline + NAD+ <=> (S)-1-Pyrroline-5-carboxylate + NADH + H+ (R01248, EC 1.5.1.2). Catalysed by pyrroline-5-carboxylate reductase: proC.
GMP <=> Guanosine. GMP + H2O <=> Guanosine + Orthophosphate (R01227, EC 3.1.3.5). Catalysed by 5'/3'-nucleotidase: surE.
Chorismate <=> Prephenate (R01715, EC 5.4.99.5). Catalysed by chorismate mutase: ACNOGP_07740.
Phenylpyruvate <=> L-Phenylalanine. L-Phenylalanine + 2-Oxoglutarate <=> Phenylpyruvate + L-Glutamate (R00694, EC 2.6.1.1, 2.6.1.9). Catalysed by aspartate aminotransferase: ACNOGP_11930; histidinol-phosphate aminotransferase: hisC.
O-Acetyl-L-serine + Hydrogen sulfide <=> L-Cysteine. O-Acetyl-L-serine + Hydrogen sulfide <=> L-Cysteine + Acetate (R00897, EC 2.5.1.47). Catalysed by cysteine synthase: cysK (ACNOGP_04695), cysK (ACNOGP_20625).
UDP-N-acetyl-alpha-D-glucosamine <=> UDP-N-acetyl-D-mannosamine (R00420, EC 5.1.3.14). Catalysed by UDP-N-acetylglucosamine 2-epimerase (non-hydrolysing): wecB (ACNOGP_16775).
